One subsystem of Path2Models BMID000000142306, a genome-scale metabolic model of Sinorhizobium meliloti (strain SM11): 35 reactions and 69 genes.
The model assigns no subsystems; reactions are grouped by the KEGG pathway of their KEGG reaction, so a group may be only a fragment of its pathway. Arrows are two-way because the pipeline did not curate directions.

- H2O + cis-aconitate(3-) ⇌ isocitrate(3-) in the intracellular. isocitrate hydro-lyase (cis-aconitate-forming) (EC 4.2.1.3), encoded by SM11_chr3357. KEGG R01900.
- isocitrate(3-) ⇌ succinate(2-) + glyoxylate in the intracellular. isocitrate glyoxylate-lyase (succinate-forming) (EC 4.1.3.1), encoded by SM11_chr0359. KEGG R00479.
- L-serine + glyoxylate ⇌ glycine + 3-hydroxypyruvate in the intracellular. L-Serine:glyoxylate aminotransferase (EC 2.6.1.45), encoded by SM11_pC0836 or SM11_chr2456. KEGG R00588.
- (6R)-5,10-methylenetetrahydrofolate + H2O + glycine ⇌ L-serine + (6S)-5,6,7,8-tetrahydrofolate in the intracellular. 5,10-Methylenetetrahydrofolate:glycine hydroxymethyltransferase (EC 2.1.2.1), encoded by SM11_chr2456 or SM11_chr2017 or SM11_chr3570 or SM11_chr3575. KEGG R00945.
- H2O + 10-formyltetrahydrofolate(2-) ⇌ H(+) + formate + (6S)-5,6,7,8-tetrahydrofolate in the intracellular. 10-Formyltetrahydrofolate amidohydrolase (EC 3.5.1.10), encoded by SM11_chr3108 or SM11_chr3569. KEGG R00944.
- formate + NAD(+) ⇌ NADH(2-) + CO(2) in the intracellular. Formate:NAD+ oxidoreductase (EC 1.2.1.2), encoded by SM11_chr3186 or SM11_chr3188 or SM11_chr3189 or SM11_chr3190 or SM11_pC1434 or SM11_pC1757 or SM11_pC1758 or SM11_pC1759 or SM11_pC1760. KEGG R00519.
- H(+) + 2 glyoxylate ⇌ CO(2) + 2-hydroxy-3-oxopropanoate in the intracellular. glyoxylate carboxy-lyase (dimerizing; tartronate-semialdehyde-forming) (EC 4.1.1.47), encoded by SM11_pD0231. KEGG R00013.
- 3-hydroxypyruvate ⇌ 2-hydroxy-3-oxopropanoate in the intracellular. hydroxypyruvate aldose-ketose-isomerase (EC 5.3.1.22), encoded by SM11_pD0232 or SM11_pD0243. KEGG R01394.
- H(+) + NADH(2-) + 2-hydroxy-3-oxopropanoate ⇌ D-glycerate + NAD(+) in the intracellular. (R)-Glycerate:NAD+ oxidoreductase (EC 1.1.1.-, 1.1.1.60), encoded by SM11_pC1527 or SM11_pC1612 or SM11_pD0233. KEGG R01745.
- H(+) + NADH(2-) + 3-hydroxypyruvate ⇌ D-glycerate + NAD(+) in the intracellular. D-Glycerate:NAD+ 2-oxidoreductase (EC 1.1.1.26, 1.1.1.29, 1.1.1.79, 1.1.1.81), encoded by SM11_chr3417 or SM11_chr3626 or SM11_pC0621 or SM11_pC0883 or SM11_pD0234. KEGG R01388.
- H(+) + 3-hydroxypyruvate + NADPH ⇌ D-glycerate + NADP(+) in the intracellular. D-Glycerate:NADP+ 2-oxidoreductase (EC 1.1.1.79, 1.1.1.81, 1.1.1.92), encoded by SM11_chr3417 or SM11_chr3626 or SM11_pC0621 or SM11_pC0883 or SM11_pD0234. KEGG R01392.
- H(+) + 2-hydroxy-3-oxopropanoate + NADPH ⇌ D-glycerate + NADP(+) in the intracellular. (R)-Glycerate:NADP+ oxidoreductase (EC 1.1.1.60), encoded by SM11_pC1527 or SM11_pC1612 or SM11_pD0233. KEGG R01747.
- H(+) + NADPH + glyoxylate ⇌ glycolate + NADP(+) in the intracellular. glycolate:NADP+ oxidoreductase (EC 1.1.1.26, 1.1.1.79), encoded by SM11_chr3626 or SM11_pC0621 or SM11_chr0431 or SM11_chr0432 or SM11_chr0433. KEGG R00465.
- hydrogen peroxide + glyoxylate ⇌ glycolate + dioxygen in the intracellular. Glycolate:oxygen 2-oxidoreductase (EC 1.1.3.-, 1.1.3.15), encoded by SM11_chr0431 or SM11_chr0432 or SM11_chr0433 or SM11_chr3626 or SM11_pC0621. KEGG R00475.
- H2O + 2-phosphonatoglycolate(3-) ⇌ glycolate + phosphate in the intracellular. 2-Phosphoglycolate phosphohydrolase (EC 3.1.3.18), encoded by SM11_chr0466 or SM11_chr1542 or SM11_chr2184. KEGG R01334.
- H(+) + NADH(2-) + glyoxylate ⇌ glycolate + NAD(+) in the intracellular. Glycolate:NAD+ oxidoreductase (EC 1.1.1.26, 1.1.1.29, 1.1.1.79), encoded by SM11_chr0431 or SM11_chr0432 or SM11_chr0433 or SM11_chr3626 or SM11_pC0621. KEGG R00717.
- AH2 + glyoxylate ⇌ glycolate + an oxidized electron acceptor in the intracellular. glycolate:acceptor 2-oxidoreductase (EC 1.1.99.14), encoded by SM11_chr0431 or SM11_chr0432 or SM11_chr0433 or SM11_chr3626 or SM11_pC0621. KEGG R00476.
- H(+) + NADH(2-) + oxaloacetate ⇌ NAD(+) + (S)-malate in the intracellular. (S)-malate:NAD+ oxidoreductase (EC 1.1.1.299, 1.1.1.37, 1.1.1.38), encoded by SM11_chr3235. KEGG R00342.
- H2O + acetyl-CoA(4-) + glyoxylate ⇌ H(+) + CoA + (S)-malate in the intracellular. acetyl-CoA:glyoxylate C-acetyltransferase (thioester-hydrolysing, carboxymethyl-forming) (EC 2.3.3.9, 4.1.3.2), encoded by SM11_chr3527. KEGG R00472.
- H(+) + NADH(2-) + 2-hydroxy-3-oxosuccinate(2-) ⇌ (2R,3S)-tartrate + NAD(+) in the intracellular. meso-tartrate:NAD+ oxidoreductase (EC 1.1.1.93, 1.3.1.7), encoded by SM11_pC0617. KEGG R02544, R02545.
- H(+) + NADH(2-) + 2-hydroxy-3-oxosuccinate(2-) ⇌ NAD(+) + L-tartrate in the intracellular. R06180 (EC 1.1.1.93), encoded by SM11_pC0617. KEGG R06180.
- glycine + (6S)-5,6,7,8-tetrahydrofolate + NAD(+) ⇌ NADH(2-) + CO(2) + NH4(+) + (6R)-5,10-methylenetetrahydrofolate in the intracellular. glycine synthase (EC 1.4.4.2, 1.8.1.4, 2.1.2.10), encoded by SM11_chr2018 or SM11_chr2017 or SM11_chr3570 or SM11_chr3575. KEGG R01221.
- H(+) + L-glutamine zwitterion + ADP + phosphate ⇌ NH4(+) + ATP + L-glutamate in the intracellular. L-Glutamate:ammonia ligase (ADP-forming) (EC 6.3.1.2), encoded by SM11_chr0345 or SM11_chr1046 or SM11_chr1768 or SM11_chr2661 or SM11_chr2733 or SM11_chr3561 or SM11_pD0180 or SM11_chr1612. KEGG R00253.
- 2-oxoglutarate + glycine ⇌ glyoxylate + L-glutamate in the intracellular. Glycine:2-oxoglutarate aminotransferase (EC 2.6.1.4, 2.6.1.44), encoded by SM11_pC0836. KEGG R00372.
- pyruvate + glyoxylate ⇌ 4-hydroxy-2-oxoglutarate(2-) in the intracellular. 4-hydroxy-2-oxoglutarate glyoxylate-lyase (pyruvate-forming) (EC 4.1.1.3, 4.1.2.14, 4.1.3.16), encoded by SM11_chr2709 or SM11_chr3053. KEGG R00470.
- 2 H(+) + 3-phospho-D-glycerate + 2-phosphonatoglycolate(3-) ⇌ D-ribulose 1,5-bisphosphate(4-) + dioxygen in the intracellular. D-Ribulose 1,5-bisphosphate oxygenase (EC 4.1.1.-, 4.1.1.39), encoded by SM11_pD1220 or SM11_pD1412 or SM11_pD1413 or SM11_chr0416. KEGG R03140.
- 2 H2O + dioxygen ⇌ 2 hydrogen peroxide in the intracellular. hydrogen-peroxide:hydrogen-peroxide oxidoreductase (EC 1.11.1.21, 1.11.1.6), encoded by SM11_chr0418 or SM11_pD0040. KEGG R00009.
- H(+) + acetoacetyl-CoA(4-) + NADPH ⇌ (R)-3-hydroxybutanoyl-CoA(4-) + NADP(+) in the intracellular. (R)-3-Hydroxybutanoyl-CoA:NADP+ oxidoreductase (EC 1.1.1.36), encoded by SM11_chr3389. KEGG R01977.
- H2O + cis-aconitate(3-) ⇌ citrate in the intracellular. citrate hydro-lyase (cis-aconitate-forming) (EC 4.2.1.3, 4.2.1.4), encoded by SM11_chr3357. KEGG R01325.
- H2O + acetyl-CoA(4-) + oxaloacetate ⇌ H(+) + CoA + citrate in the intracellular. acetyl-CoA:oxaloacetate C-acetyltransferase (thioester-hydrolysing) (EC 2.3.3.1, 2.3.3.3, 4.1.3.7), encoded by SM11_chr2058 or SM11_chr3301. KEGG R00351.
- CoA + acetoacetyl-CoA(4-) ⇌ 2 acetyl-CoA(4-) in the intracellular. Acetyl-CoA:acetyl-CoA C-acetyltransferase (EC 2.3.1.16, 2.3.1.9), encoded by SM11_chr0160 or SM11_chr0541 or SM11_chr1715 or SM11_chr3390 or SM11_pC0858 or SM11_pC1218. KEGG R00238.
- succinyl-CoA(5-) ⇌ (R)-methylmalonyl-CoA(5-) in the intracellular. (R)-Methylmalonyl-CoA CoA-carbonylmutase (EC 5.4.99.2), encoded by SM11_pD0168. KEGG R00833.
- (R)-methylmalonyl-CoA(5-) ⇌ (S)-methylmalonyl-CoA(5-) in the intracellular. Methylmalonyl-CoA epimerase (EC 5.1.99.1), encoded by SM11_chr0953 or SM11_chr2292. KEGG R02765.
- H(+) + (S)-methylmalonyl-CoA(5-) + ADP + phosphate ⇌ ATP + bicarbonate + propionyl-CoA(4-) in the intracellular. Propanoyl-CoA:carbon-dioxide ligase (ADP-forming) (EC 6.4.1.3), encoded by SM11_pD0169 or SM11_pD0170. KEGG R01859.
- (2S)-ethylmalonyl-CoA ⇌ (S)-ethylmalonyl-CoA in the intracellular. (2S)-ethylmalonyl-CoA epimerase (EC 5.1.99.1), encoded by SM11_chr0953 or SM11_chr2292. KEGG R09979.

Genes: SM11_chr3357, SM11_chr2058, SM11_chr3301, SM11_chr3235, SM11_chr0160, SM11_chr0541, SM11_chr1715, SM11_chr3390, SM11_pC0858, SM11_pC1218, SM11_chr0345, SM11_chr1046, SM11_chr1768, SM11_chr2661, SM11_chr2733, SM11_chr3561, SM11_pD0180, SM11_chr1612, SM11_pC0836, SM11_chr2456, SM11_chr2017, SM11_chr3570, SM11_chr3575, SM11_chr3417, SM11_chr3626, SM11_pC0621, SM11_pC0883, SM11_pD0234, SM11_pD0168, SM11_chr0953, SM11_chr2292, SM11_pD0169, SM11_pD0170, SM11_chr3527, SM11_pD0232, SM11_pD0243, SM11_chr2709, SM11_chr3053, SM11_chr0359, SM11_chr3108, SM11_chr3569, SM11_chr0431, SM11_chr0432, SM11_chr0433, SM11_chr3186, SM11_chr3188, SM11_chr3189, SM11_chr3190, SM11_pC1434, SM11_pC1757, SM11_pC1758, SM11_pC1759, SM11_pC1760, SM11_pC1527, SM11_pC1612, SM11_pD0233, SM11_pD0231, SM11_pC0617, SM11_pD1220, SM11_pD1412, SM11_pD1413, SM11_chr0416, SM11_chr0466, SM11_chr1542, SM11_chr2184, SM11_chr3389, SM11_chr2018, SM11_chr0418, SM11_pD0040

Subsystem: Glyoxylate and dicarboxylate metabolism